Exchange and demand reactions in Limosilactobacillus panis DSM 6035
Subsystem of Lactobacillus panis DSM 6035 (Tjmoutinho/Lactobacillus), a genome-scale metabolic model of Limosilactobacillus panis DSM 6035. It holds 73 reactions.

Boundary reactions, extracellular, both ways: H+; L-methionine R-oxide; Pb; Glycine; Salicin; Cd2+; GLUM; D-Fructose; H2O; L-Glutamate; Na+; Cu2+; Glycerol-3-phosphate; D-Mannitol; GLCN; Fe2+; Maltose; Glycerol; L-Methionine; Zn2+; Sucrose; Dulcose; D-Serine; L-Serine; Xylose; D-Methionine; N-Acetyl-D-glucosamine; Ursin; XAN; Sorbitol; D-Alanine; Mg; L-Malate; D-Mannose; L-Lysine; fe3; Mn2+; Co2+; L-Methionine S-oxide; Cl-; 2-Oxoglutarate; Hg2+; D-Glucose; TRHL; O2; K+; Thiamin; L-Inositol; CO2; L-Cysteine; Ca2+; Dephospho-CoA; Sulfate; Guanosine; Spermidine; CoA; Menaquinone 7; Cytidine; Folate; L-Phenylalanine; L-Valine; L-Histidine; Heme; L-Tyrosine; Riboflavin; NADP; Oxidized glutathione; Uridine; L-Isoleucine; L-Tryptophan; L-Leucine; ocdca.
Boundary reactions, cytosol, both ways: Biomass.